Cofactor and Prosthetic Group Metabolism in Escherichia coli (genome 562.60446)
Subsystem of BiGGr 562_60446, a genome-scale metabolic model of Escherichia coli (genome 562.60446). It holds 5 reactions and 7 genes.
The model file names no subsystems; reactions are grouped by the subsystem or pathway that their identifiers have in BiGG, VMH, KEGG or MetaCyc, so a group may be only a fragment of its pathway.

1. riboflavin synthase
   5-amino-6-(D-ribitylamino)uracil + (2S)-2-hydroxy-3-oxobutyl phosphate(2-) → 6,7-dimethyl-8-(1-D-ribityl)lumazine + 2 H2O + phosphate  (cytosol)
   Genes: IAJMOOJM_01683
   Rhea 26152

2. pyridoxal kinase
   ATP(4-) + pyridoxal → ADP(3-) + hydron + pyridoxal 5'-phosphate(2-)  (cytosol)
   Genes: IAJMOOJM_04103 or IAJMOOJM_00476
   Rhea 10224

3. superoxide dismutase
   2 hydron + 2 superoxide → hydrogen peroxide + dioxygen  (cytosol)
   Genes: IAJMOOJM_02565 or IAJMOOJM_00456
   Rhea 20696

4. hydroxyethylthiazole kinase
   5-(2-hydroxyethyl)-4-methylthiazole + ATP(4-) → 4-methyl-5-(2-phosphonatooxyethyl)thiazole(2-) + ADP(3-) + hydron  (cytosol)
   Genes: IAJMOOJM_04406
   Rhea 24212

5. phosphopantothenate-cysteine ligase
   (R)-4'-phosphonatopantothenate(3-) + CTP(4-) + L-cysteine zwitterion → N-[(R)-4-phosphonatopantothenoyl]-L-cysteinate(3-) + cytidine 5'-monophosphate(2-) + hydron + diphosphate(3-)  (cytosol)
   Genes: IAJMOOJM_02860
   Rhea 19397

Genes: IAJMOOJM_01683, IAJMOOJM_04103, IAJMOOJM_00476, IAJMOOJM_04406, IAJMOOJM_02860, IAJMOOJM_02565, IAJMOOJM_00456